One subsystem of AGORA 1.03 Lactobacillus helveticus DPC 4571, a genome-scale metabolic model of Lactobacillus helveticus DPC 4571: 6 reactions and 5 genes.

1. Ferroxidase, EC 1.16.3.1
   4 Fe2+ + 4 proton + O2 -> 4 Fe3+ + 2 Water  (cytosol)
   Genes: 405566.17.peg.1316

2. GTP diphosphokinase, EC 2.7.6.5
   ATP + GTP -> AMP + Guanosine 3-diphosphate 5-triphosphate + proton  (cytosol)
   Genes: 405566.17.peg.1072

3. 5-Nucleotidase (dTMP), EC 3.1.3.35, 3.1.3.5, 3.1.3.89
   Water + NMN -> hydrogenphosphate + N-Ribosylnicotinamide  (cytosol)
   Genes: 405566.17.peg.1607

4. Riboflavin Kinase, EC 2.7.1.26
   ATP + Riboflavin -> ADP + FMN + proton  (cytosol)
   Genes: 405566.17.peg.1436 and 405566.17.peg.1436

5. FMN Adenylyltransferase, EC 2.7.7.2
   ATP + FMN + proton -> Flavin adenine dinucleotide oxidized + Diphosphate  (cytosol)
   Genes: 405566.17.peg.1436 and 405566.17.peg.1436

6. FMN reductase, EC 1.5.1.-, 1.5.1.38, 1.5.1.39
   FMN + proton + Nicotinamide adenine dinucleotide phosphate - reduced -> Reduced FMN + Nicotinamide adenine dinucleotide phosphate  (cytosol)
   Genes: 405566.17.peg.1308

Genes: 405566.17.peg.1316, 405566.17.peg.1436, 405566.17.peg.1308, 405566.17.peg.1072, 405566.17.peg.1607

Subsystem: Vitamin B2 metabolism